Path2Models BMID000000141729: Fructose and mannose metabolism
Organism: Lactobacillus sanfranciscensis (strain TMW 1.1304)
8 reactions and 6 genes.
The model assigns no subsystems; reactions are grouped by the KEGG pathway of their KEGG reaction, so a group may be only a fragment of its pathway. Arrows are two-way because the pipeline did not curate directions.

reaction | equation | compartment | EC | gene rule | PMID
GTP:alpha-D-mannose-1-phosphate guanylyltransferase | H(+) + GTP + alpha-D-mannose 1-phosphate(2-) <-> diphosphate(3-) + GDP-alpha-D-mannose | intracellular | 2.7.7.13 | - | -
D-mannose 6-phosphate 1,6-phosphomutase | alpha-D-mannose 1-phosphate(2-) <-> D-mannopyranose 6-phosphate(2-) | intracellular | 5.4.2.8 | MetaCyc_GIWZ_576_MONOMER | -
D-mannose-6-phosphate aldose-ketose-isomerase | beta-D-fructofuranose 6-phosphate(2-) <-> D-mannopyranose 6-phosphate(2-) | intracellular | 5.3.1.8 | LSA_13050 | -
D-Fructose-1,6-bisphosphate 1-phosphohydrolase | H2O + D-fructofuranose 1,6-bisphosphate(4-) <-> beta-D-fructofuranose 6-phosphate(2-) + phosphate | intracellular | 3.1.3.11 | - | -
ATP:D-fructose 6-phosphotransferase | H(+) + ADP + beta-D-fructofuranose 6-phosphate(2-) <-> beta-D-fructofuranose + ATP | intracellular | 2.7.1.1, 2.7.1.4 | LSA_05780 or MetaCyc_GIWZ_608_MONOMER | -
ATP:D-fructose-6-phosphate 1-phosphotransferase | H(+) + D-fructofuranose 1,6-bisphosphate(4-) + ADP <-> ATP + beta-D-fructofuranose 6-phosphate(2-) | intracellular | 2.7.1.11 | - | -
D-fructose-1,6-bisphosphate D-glyceraldehyde-3-phosphate-lyase (glycerone-phosphate-forming) | D-fructofuranose 1,6-bisphosphate(4-) <-> D-glyceraldehyde 3-phosphate + glycerone phosphate | intracellular | 4.1.2.13 | - | -
D-glyceraldehyde-3-phosphate aldose-ketose-isomerase | glycerone phosphate <-> D-glyceraldehyde 3-phosphate | intracellular | 5.3.1.1 | LSA_05290 or MetaCyc_GIWZ_559_MONOMER | -